output_orthofinder_from_UTI89 (PaulineGHG/aucomana): L-lyxose degradation
Organism: an organism or community that the file does not name
3 reactions and 5 genes.

1. cryptic L-xylulose kinase (LYXK-RXN)
   L-xylulose + ATP -> H+ + L-xylulose 5-phosphate + ADP  (cytosol)
   Genes: ECIAI1_3747

2. putative hexulose-6-phosphate isomerase (LXULRU5P-RXN)
   L-xylulose 5-phosphate -> L-ribulose 5-phosphate  (cytosol)
   Genes: (ECIAI1_4430) or (ECIAI1_3749)

3. probable sugar isomerase SgaE (RIBULPEPIM-RXN)
   L-ribulose 5-phosphate <-> D-xylulose 5-phosphate  (cytosol)
   Genes: (ECIAI1_4431) or (ECIAI1_0061)